Galactose metabolism - Helicobacter pylori 2018
KEGG pathway hpw00052
Organism: Helicobacter pylori 2018 (Prokaryotes > Bacteria > Campylobacterota > Helicobacter)
The steps and any description are KEGG's general ones. This genome's genes are matched to them by orthology.
Class: Metabolism > Carbohydrate metabolism

[Reactions]
* UDP-alpha-D-galactose <=> UDP-glucose. UDP-glucose <=> UDP-alpha-D-galactose (R00291, EC 5.1.3.2). Catalysed by UDP-glucose 4-epimerase: galE (hp2018_1050).
* alpha-D-Glucose <=> alpha-D-Glucose 6-phosphate. ATP + alpha-D-Glucose <=> ADP + alpha-D-Glucose 6-phosphate (R01786, EC 2.7.1.2). Catalysed by glucokinase: hp2018_1058.
* D-Glucose 1-phosphate <=> UDP-glucose. UTP + D-Glucose 1-phosphate <=> Diphosphate + UDP-glucose (R00289, EC 2.7.7.9). Catalysed by UTP--glucose-1-phosphate uridylyltransferase: galU (hp2018_0637).
* D-Glucose 1-phosphate <=> alpha-D-Glucose 6-phosphate (R00959, EC 5.4.2.2). Catalysed by phosphomannomutase / phosphoglucomutase: hp2018_1238.

[Compounds on the reference map, across all species]
UDP-glucose; D-Glucose; UDP-alpha-D-galactose; D-Fructose 6-phosphate; Sucrose; D-Fructose; D-Glucose 1-phosphate; Glycerone phosphate; Glycerol; D-Glyceraldehyde 3-phosphate; D-Galactose; myo-Inositol; D-Mannose; Lactose; alpha-D-Glucose; alpha-D-Galactose 1-phosphate; Raffinose; D-Glyceraldehyde; alpha-D-Glucose 6-phosphate; D-Sorbitol; D-Tagatose; D-Galactonate; alpha-D-Galactose; D-Tagatose 6-phosphate; D-Galactose 6-phosphate; N-Acetyl-D-galactosamine; 2-Dehydro-3-deoxy-D-galactonate; alpha-D-Galactosyl-(1->3)-1D-myo-inositol; 2-Dehydro-3-deoxy-6-phospho-D-galactonate; Stachyose; Galactitol; D-Galactosamine; D-Galactono-1,5-lactone; D-Galactono-1,4-lactone; UDP-alpha-D-galactofuranose; D-Tagatose 1,6-bisphosphate; Lactose 6'-phosphate; Melibiitol; Epimelibiose; 3-beta-D-Galactosyl-sn-glycerol; Melibiose; D-Gal alpha 1->6D-Gal alpha 1->6D-Glucose; Galactan; Galactitol 1-phosphate; N-Acetyl-D-galactosamine 6-phosphate; D-Galactosamine 6-phosphate

[Related pathways]
* Glycolysis / Gluconeogenesis; Pentose phosphate pathway; Pentose and glucuronate interconversions; Fructose and mannose metabolism; Amino sugar and nucleotide sugar metabolism
